KBase model GCF_000317615.1: Carotenoid biosynthesis
Organism: Dactylococcopsis salina PCC 8305
3 reactions and 1 gene.
The model file names no subsystems; reactions are grouped by the subsystem or pathway that their identifiers have in BiGG, VMH, KEGG or MetaCyc, so a group may be only a fragment of its pathway.

1. Geranylgeranyl-diphosphate:geranylgeranyl-diphosphate geranylgeranyltransferase, EC 2.5.1.32, 2.5.1.99
   2 Geranylgeranyl diphosphate → PPi + H+ + Prephytoene diphosphate  (cytosol)
   Genes: DACSA_RS07385

2. prephytoene diphosphate:geranylgeranyl-diphosphate geranylgeranyltransferase, EC 2.5.1.32
   Prephytoene diphosphate → PPi + H+ + 15-cis-Phytoene  (cytosol)
   Genes: DACSA_RS07385

3. prephytoene diphosphate:geranylgeranyl-diphosphate geranylgeranyltransferase, EC 2.5.1.32
   Prephytoene diphosphate → PPi + H+ + Phytoene  (cytosol)
   Genes: DACSA_RS07385